Reactions with no subsystem in Parabacteroides johnsonii (metagenomic species pangenome msp_0083) (part 1 of 3)
Subsystem of Gut microbiome atlas model msp_0083, a genome-scale metabolic model of Parabacteroides johnsonii (metagenomic species pangenome msp_0083). It holds 609 reactions.

1. Raffinose:raffinose alpha-D-galactosyltransferase (rxn00031), EC 2.4.1.166
   2 Melitose <-> Sucrose + 1F-alpha-D-Galactosylraffinose  (cytosol)

2. NDP-glucose:D-fructose 2-alpha-D-glucosyltransferase (rxn07221), EC 2.4.1.13
   D-Fructose + NDP-glucose <-> Sucrose + NDP  (cytosol)

3. 4-(4-Deoxy-beta-D-gluc-4-enuronosyl)-D-galacturonate lyase (rxn00047), EC 4.2.2.6
   4-(4-Deoxy-beta-D-gluc-4-enuronosyl)-D-galacturonate -> 2 5-Dehydro-4-deoxy-D-glucuronate  (cytosol)

4. CoA:NAD+ oxidoreductase (rxn00067), EC 1.8.1.14
   NADH + H+ + CoA-disulfide -> NAD + 2 CoA  (cytosol)

5. Triphosphate phosphohydrolase (rxn00106), EC 3.6.1.25, 3.6.1.1
   Phosphate + PPi -> H2O + Triphosphate  (cytosol)

6. ATP:polyphosphate phosphotransferase (rxn00104), EC 2.7.4.1
   ADP + H+ + Triphosphate -> ATP + PPi  (cytosol)

7. adenylate kinase (Inorganic triphosphate) (rxn10052), EC 2.7.4.3
   AMP + H+ + Triphosphate <-> ADP + PPi  (cytosol)

8. (S)-Lactate adenylohydrolase (rxn00135), EC 3.6.1.29
   H2O + P1,P2-Bis(5'-adenosyl) triphosphate <-> ADP + AMP  (cytosol)

9. S-Adenosyl-L-homocysteine aminohydrolase (rxn00142), EC 3.5.4.28
   NH3 + S-Inosyl-L-homocysteine -> H2O + S-Adenosyl-homocysteine + H+  (cytosol)

10. S-adenosyl-L-methionine:cobalt-factor-II C20-methyltransferase (rxn04046), EC 2.1.1.151
   S-Adenosyl-L-methionine + Cobalt-precorrin 2 <-> S-Adenosyl-homocysteine + H+ + Cobalt-precorrin 3  (cytosol)

11. precorrin-6Y C5,15-methyltransferase (decarboxylating) (rxn04051), EC 2.1.1.132
   2 S-Adenosyl-L-methionine + Cobalt-precorrin 6B <-> CO2 + 2 S-Adenosyl-homocysteine + H+ + Cobalt-precorrin 8  (cytosol)

12. uroporphyrinogen methyltransferase (rxn09557), EC 2.1.1.107
   2 S-Adenosyl-L-methionine + UroporphyrinogenIII <-> 2 S-Adenosyl-homocysteine + 4 H+ + Sirohydrochlorin  (cytosol)

13. sirohydrochlorin ferrochelatase (rxn12221)
   Fe2+ + Sirohydrochlorin <-> 2 H+ + Siroheme  (cytosol)

14. Biomass_Bacteria
   54.613 H2O + 59.98 ATP + 0.001787 NAD + 4.5e-05 NADH + 0.000335 NADPH + 0.000112 NADP + 0.000168 CoA + 0.01128 NH3 + 0.000223 FAD + 0.000223 Pyridoxal phosphate + 0.000223 S-Adenosyl-L-methionine + 0.000279 Acetyl-CoA + 0.2557 L-Glutamate + 0.000223 Heme + 0.003008 Mn2+ + 0.5953 Glycine + 0.003008 Zn2+ + 0.4991 L-Alanine + 0.2091 GTP + 0.3334 L-Lysine + 0.2342 L-Aspartate + 0.000223 GSH + 0.00376 Sulfate + 0.2874 L-Arginine + 0.1298 CTP + 0.2557 L-Glutamine + 0.2097 L-Serine + 0.000223 TPP + 0.003008 Cu2+ + 0.1493 L-Methionine + 0.1401 UTP + 0.004512 Ca2+ + 0.05523 L-Tryptophan + 0.18 L-Phenylalanine + 0.134 L-Tyrosine + 3.1e-05 Malonyl-CoA + 9.8e-05 Succinyl-CoA + 0.08899 L-Cysteine + 0.000223 Tetrahydrofolate + 0.004512 Cl- + 0.4378 L-Leucine + 0.02481 dATP + 0.03327 Putrescine + 0.0921 L-Histidine + 0.000223 5-10-Methylenetetrahydrofolate + 0.2148 L-Proline + 0.2342 L-Asparagine + 0.003008 Co2+ + 0.4119 L-Valine + 0.2465 L-Threonine + 0.000223 10-Formyltetrahydrofolate + 0.000223 Chorismate + 0.000223 Riboflavin + 0.02561 dGTP + 0.007519 Mg + 0.006744 Spermidine + 0.2823 L-Isoleucine + 0.000223 5-Methyltetrahydrofolate + 0.02561 dCTP + 0.02481 TTP + 0.000223 Siroheme + 5.5e-05 Bactoprenyl diphosphate + 0.006767 Fe2+ + 0.006767 fe3 + 0.001345 two linked disacharide tripeptide murein units (uncrosslinked, middle of chain) + 0.000605 two disacharide linked murein units, tripeptide crosslinked tetrapeptide (A2pm->D-ala) (middle of chain) + 0.005381 two linked disacharide tetrapeptide murein units (uncrosslinked, middle of chain) + 0.005448 two disacharide linked murein units, tetrapeptide corsslinked tetrapeptide (A2pm->D-ala) (middle of chain) + 0.000673 three disacharide linked murein units (tetrapeptide crosslinked tetrapeptide (A2pm->D-ala) & tetrapeptide corsslinked tetrapeptide (A2pm->D-ala)) (middle of chain) -> 59.81 ADP + 58.8062 Phosphate + 0.7498 PPi + 59.81 H+ + Biomass  (cytosol)

15. Acetamide amidohydrolase (rxn00231), EC 3.5.1.4
   H2O + Acetamide -> NH3 + Acetate  (cytosol)

16. Acetyl-CoA:citrate CoA-transferase (rxn00972), EC 2.8.3.10
   Acetyl-CoA + Citrate <-> Acetate + (3S)-Citryl-CoA  (cytosol)

17. (E)-Glutaconate CoA-transferase (rxn02740), EC 2.8.3.12
   Acetyl-CoA + Glutaconic acid <-> Acetate + Glutaconyl-1-CoA  (cytosol)

18. Acetyl-CoA:glycine C-acetyltransferase (rxn00273), EC 2.3.1.29
   CoA + 2-Amino-acetoacetate -> Acetyl-CoA + Glycine  (cytosol)

19. Acetyl-CoA:maltose O-acetyltransferase (rxn01133), EC 2.3.1.79
   Acetyl-CoA + Maltose -> CoA + Acetyl-maltose  (cytosol)

20. Acetyl-CoA:kanamycin-B N6'-acetyltransferase (rxn01379), EC 2.3.1.82
   Acetyl-CoA + Bekanamycin -> CoA + H+ + N6'-Acetylkanamycin-B  (cytosol)

21. dTDP-4-acetamido-4,6-dideoxy-D-glucose:2-oxoglutarate (rxn01998), EC 2.6.1.33
   CoA + 2-Oxoglutarate + H+ + dTDP-4-acetamido-4,6-dideoxy-D-glucose <-> Acetyl-CoA + L-Glutamate + dTDP-4-oxo-6-deoxy-D-glucose  (cytosol)

22. Acetyl-CoA:chloramphenicol O3-acetyltransferase (rxn02199), EC 2.3.1.28
   Acetyl-CoA + Chloramphenicol -> CoA + Chloramphenicol 3-acetate  (cytosol)

23. Acyl-CoA:beta-D-galactoside 6-acetyltransferase (rxn06190), EC 2.3.1.18
   Acetyl-CoA + beta-D-Galactoside -> CoA + 6-Acetyl-beta-D-galactoside  (cytosol)

24. Acetyl-CoA:heparan-alpha-D-glucosaminide N-acetyltransferase (rxn06699), EC 2.3.1.78
   Acetyl-CoA + Heparan sulfate alpha-D-glucosaminide <-> CoA + Heparan sulfate N-acetyl-alpha-D-glucosaminide  (cytosol)

25. D-glucose O-acetyltransferase (rxn08607), EC 2.3.1.79
   Acetyl-CoA + D-Glucose -> CoA + 6-Acetyl-D-glucose  (cytosol)

26. Spermidine acetyltransferase (N8) (rxn09265), EC 2.3.1.57
   Acetyl-CoA + Spermidine -> CoA + H+ + N8-Acetylspermidine  (cytosol)

27. Spermidine acetyltransferase (spermine) (rxn09949), EC 2.3.1.57
   2 Acetyl-CoA + Spermine -> 2 CoA + 2 H+ + N1,N12-Diacetylspermine  (cytosol)

28. acetyl-CoA:phosphinothricin N-acetyltransferase (rxn14279), EC 2.3.1.183
   Acetyl-CoA + Phosphinothricin <-> CoA + N-Acetylphinothricin  (cytosol)

29. 10-Formyltetrahydrofolate:L-glutamate ligase (ADP-forming) (rxn01210), EC 6.3.2.12, 6.3.2.17
   ATP + L-Glutamate + 10-Formyltetrahydrofolate -> ADP + Phosphate + H+ + 10-Formyl-THF-L-glutamate  (cytosol)

30. 10-Formyltetrahydrofolyl L-glutamate:L-glutamate gamma-ligase (rxn06882), EC 6.3.2.17
   ATP + L-Glutamate + 10-Formyl-THF-L-glutamate -> ADP + Phosphate + H+ + 10-Formyl-THF-polyglutamate  (cytosol)

31. 4-Hydroxy-L-glutamate:2-oxoglutarate aminotransferase (rxn02339), EC 2.6.1.23, 2.6.1.1
   2-Oxoglutarate + 4-Hydroxy-L-glutamate <-> L-Glutamate + 4-Hydroxy-2-oxoglutarate  (cytosol)

32. L-Glutamate:ferredoxin oxidoreductase (transaminating) (rxn05760), EC 1.4.7.1
   2 L-Glutamate + Oxidizedferredoxin <-> 2-Oxoglutarate + L-Glutamine + 2 H+ + Reducedferredoxin  (cytosol)

33. Oxalosuccinate:NADP+ oxidoreductase (decarboxylating) (rxn05794), EC 1.1.1.42
   NADPH + CO2 + 2-Oxoglutarate -> NADP + 2 H+ + Oxalosuccinate  (cytosol)

34. 2-oxoglutarate synthase (rev) (rxn05939), EC 1.2.7.3
   CO2 + H+ + Succinyl-CoA + Reducedferredoxin <-> CoA + 2-Oxoglutarate + Oxidizedferredoxin  (cytosol)

35. rxn11732, EC 1.1.1.95
   NADH + 2-Oxoglutarate + H+ -> NAD + 2-Hydroxyglutarate  (cytosol)

36. Reduced ferredoxin:H+ oxidoreductase (rxn05759), EC 1.12.7.2
   2 Oxidizedferredoxin + H2 -> 2 H+ + 2 Reducedferredoxin  (cytosol)

37. Ferredoxin:NADP+ oxidoreductase (rxn05937), EC 1.18.1.2
   NADP + H+ + Reducedferredoxin <-> NADPH + Oxidizedferredoxin  (cytosol)

38. rxn05938, EC 1.2.7.1
   CoA + Pyruvate + Oxidizedferredoxin -> CO2 + Acetyl-CoA + H+ + Reducedferredoxin  (cytosol)

39. 2-oxobutanoate:ferredoxin 2-oxidoreductase (CoA-propionylating) (rxn05940), EC 1.2.7.1, 1.2.7.2
   CoA + 2-Oxobutyrate + Oxidizedferredoxin <-> CO2 + H+ + Propionyl-CoA + Reducedferredoxin  (cytosol)

40. 3-(indol-3-yl)pyruvate:ferredoxin oxidoreductase (rxn07193), EC 1.2.7.8
   CO2 + H+ + S-2-(Indol-3-yl)acetyl-CoA + Reducedferredoxin -> CoA + Indolepyruvate + Oxidizedferredoxin  (cytosol)

41. Glycodeoxycholate amidohydrolase (rxn03094), EC 3.5.1.24
   H2O + Glycodeoxycholate <-> Glycine + Deoxycholate  (cytosol)

42. aminopeptidase (pro-gly) (rxn08133), EC 3.4.11.2
   H2O + L-Prolinylglycine <-> Glycine + L-Proline  (cytosol)

43. glycine-cleavage complex (lipoamide), mitochondrial (rxn09499), EC 1.4.4.2
   Glycine + H+ + Lipoamide <-> CO2 + S-aminomethyldihydrolipoamide  (cytosol)

44. glycine-cleavage system (lipoamide) irreversible, mitochondrial (rxn09498), EC 2.1.2.10
   Tetrahydrofolate + S-aminomethyldihydrolipoamide <-> NH3 + 5-10-Methylenetetrahydrofolate + Dihydrolipoamide  (cytosol)

45. 5-Methyltetrahyfrofolate:(acceptor) oxidoreductase (rxn00909), EC 1.5.1.20, 1.7.99.5
   5-10-Methylenetetrahydrofolate + FADH2 <-> FAD + 5-Methyltetrahydrofolate  (cytosol)

46. TMDSf (rxn11007), EC 2.1.1.45
   5-10-Methylenetetrahydrofolate + dUMP + FMNH2 <-> FMN + Tetrahydrofolate + dTMP  (cytosol)

47. PDH2 (rxn10951), EC 1.2.7.1
   CoA + Pyruvate + FMN + H+ -> CO2 + Acetyl-CoA + FMNH2  (cytosol)

48. 5,6,7,8-Tetrahydrofolate:NAD+ oxidoreductase (rxn00685), EC 1.5.1.3
   NAD + Tetrahydrofolate -> NADH + 3 H+ + Folate  (cytosol)

49. 5,6,7,8-Tetrahydrofolate:NADP+ oxidoreductase (rxn00687), EC 1.5.1.3
   NADP + Tetrahydrofolate -> NADPH + 3 H+ + Folate  (cytosol)

50. Dihydrolipoamide:NAD+ oxidoreductase (rxn01241), EC 1.8.1.4
   NAD + Dihydrolipoamide <-> NADH + H+ + Lipoamide  (cytosol)

51. 3-methyl-2-oxobutanoate:[dihydrolipoyllysine-residue (rxn01244), EC 1.2.4.4
   H+ + 3-Methyl-2-oxobutanoate + Lipoamide -> CO2 + S-(2-Methylpropionyl)-dihydrolipoamide  (cytosol)

52. 4-methyl-2-oxopentanoate:[dihydrolipoyllysine-residue (rxn01245), EC 1.2.4.4
   H+ + 4MOP + Lipoamide -> CO2 + S-(3-Methylbutanoyl)-dihydrolipoamide  (cytosol)

53. (S)-3-Methyl-2-oxopentanoate:[dihydrolipoyllysine-residue (rxn02950), EC 1.2.4.4
   H+ + Lipoamide + 3MOP -> CO2 + S-(2-Methylbutanoyl)-dihydrolipoamide  (cytosol)

54. 4-methyl-2-oxopentanoate:[dihydrolipoyllysine-residue (rxn06031), EC 1.2.4.4
   H+ + 4MOP + Lipoamide -> CO2 + S-(3-Methylbutanoyl)-dihydrolipoamide-E  (cytosol)

55. (S)-3-Methyl-2-oxopentanoate:[dihydrolipoyllysine-residue (rxn06621), EC 1.2.4.4
   H+ + Lipoamide + 3MOP -> CO2 + S-(2-Methylbutanoyl)-dihydrolipoamide-E  (cytosol)

56. Glutaryl-CoA:dihydrolipoamide S-succinyltransferase (rxn01873), EC 2.3.1.61
   Glutaryl-CoA + Dihydrolipoamide <-> CoA + S-Glutaryldihydrolipoamide  (cytosol)

57. thiazole phosphate synthesis (xylulose 5-phosphate), yeast-specific (rxn09631)
   Glycine + H+ + L-Cysteine + D-Xylulose5-phosphate + O-Acetyl-L-homoserine -> 3 H2O + CO2 + NH3 + Pyruvate + Acetate + GABA + 4-Methyl-5--2-phosphoethyl-thiazole  (cytosol)

58. N5-(L-1-carboxyethyl)-L-ornithine:NADP+ oxidoreductase (rxn00466), EC 1.5.1.24
   NADPH + Pyruvate + Ornithine + H+ -> H2O + NADP + N5-(L-1-Carboxyethyl)-L-ornithine  (cytosol)

59. Cystathionine L-homocysteine-lyase (deaminating) (rxn00950), EC 4.4.1.8
   H2O + Cystathionine <-> NH3 + Pyruvate + Homocysteine  (cytosol)

60. 2-Acetolactate pyruvate-lyase (carboxylating) (rxn02185), EC 2.2.1.6
   TPP + ALCTT <-> Pyruvate + 2-Hydroxyethyl-ThPP  (cytosol)

61. rxn90004, EC 2.7.1.40
   Pyruvate + dCTP <-> Phosphoenolpyruvate + dCDP  (cytosol)

62. CTP:pyruvate O2-phosphotransferase (rxn00411), EC 2.7.1.40
   Phosphoenolpyruvate + CDP -> Pyruvate + CTP  (cytosol)

63. rxn90005, EC 2.7.1.40
   Pyruvate + TTP <-> Phosphoenolpyruvate + dTDP  (cytosol)

64. UTP:pyruvate O2-phosphotransferase (rxn00460), EC 2.7.1.40
   UDP + Phosphoenolpyruvate -> Pyruvate + UTP  (cytosol)

65. UTP:D-fructose-6-phosphate 1-phosphotransferase (rxn00556), EC 2.7.1.11
   UTP + D-fructose-6-phosphate -> UDP + D-fructose-1,6-bisphosphate  (cytosol)

66. UTP:Sedoheptulose 7-phosphate 1-phosphotransferase (rxn01347), EC 2.7.1.11
   UTP + Sedoheptulose7-phosphate -> UDP + Sedoheptulose 1,7-bisphosphate  (cytosol)

67. UDP-N-acetylglucosamine diphosphorylase (rxn09486), EC 2.7.7.23
   UTP + N-Acetyl-D-glucosamine1-phosphate <-> PPi + UDP-N-acetyl-D-galactosamine  (cytosol)

68. UDP-N-acetyl-D-galactosamine:D-glucuronyl-N-acetyl-1,3-beta-D- (rxn06741), EC 2.4.1.175
   UDP-N-acetyl-D-galactosamine + D-Glucuronyl-N-acetyl-1,3-beta-D-galactosaminylproteoglycan <-> UDP + N-Acetyl-beta-D-galactosaminyl-1,4-beta-D-glucuronyl-N-acetyl-1,3- beta-D-galactosaminylproteoglycan  (cytosol)

69. UDP-N-acetyl-D-galactosamine pyrophosphohydrolase (periplasm) (rxn09340), EC 3.6.1.45
   H2O + UDP-N-acetyl-D-galactosamine -> UMP + N-Acetyl-D-galactosamine 1-phosphate  (cytosol)

70. UDPMurAc(oyl-L-Ala-D-gamma-Glu-L-Lys-D-Ala-D-Ala):undecaprenyl- (rxn03902), EC 2.7.8.13
   Undecaprenylphosphate + UDP-N-acetylmuramoyl-L-alanyl-D-glutamyl-L-lysyl-D-alanyl-D-alanine <-> UMP + N-acetylmuramoyl-L-alanyl-D-glutamyl-L-lysyl-D-alanyl-D-alanine-diphosphoundecaprenol  (cytosol)

71. UDP-N-acetylglucosamine-N-acetylmuramyl-(pentapeptide)pyrophosphoryl-undecaprenol N-acetylglucosamine transferase (rxn03405), EC 2.4.1.227
   UDP-N-acetylglucosamine + N-acetylmuramoyl-L-alanyl-D-glutamyl-L-lysyl-D-alanyl-D-alanine-diphosphoundecaprenol <-> UDP + Undecaprenyl-diphospho-N-acetylmuramoyl-(N-acetylglucosamine)-L-alanyl-D-glutamyl-L-lysyl-D-alanyl-D-alanine  (cytosol)

72. Undecaprenyl-diphospho-N-acetylmuramoyl-(N-acetylglucosamine)- (rxn03406), EC 6.3.1.2
   ATP + NH3 + Undecaprenyl-diphospho-N-acetylmuramoyl-(N-acetylglucosamine)-L-alanyl-D-glutamyl-L-lysyl-D-alanyl-D-alanine -> ADP + Phosphate + H+ + Undecaprenyl-diphospho-N-acetylmuramoyl-(N-acetylglucosamine)-L-alanyl-D-glutaminyl-L-lysyl-D-alanyl-D-alanine  (cytosol)

73. N-acetyl-D-galactosamine 1-phosphatase (periplasm) (rxn08035), EC 3.1.3.10
   H2O + N-Acetyl-D-galactosamine 1-phosphate -> Phosphate + H+ + N-Acetyl-D-chondrosamine  (cytosol)

74. ITP:pyruvate O2-phosphotransferase (rxn00517), EC 2.7.1.40
   Phosphoenolpyruvate + IDP -> Pyruvate + ITP  (cytosol)

75. ITP:D-fructose-6-phosphate 1-phosphotransferase (rxn00557), EC 2.7.1.11
   ITP + D-fructose-6-phosphate -> IDP + D-fructose-1,6-bisphosphate  (cytosol)

76. adentylate kinase (ITP) (rxn08067), EC 2.7.4.3
   AMP + ITP <-> ADP + IDP  (cytosol)

77. ITP:Sedoheptulose 7-phosphate 1-phosphotransferase (rxn01348), EC 2.7.1.11
   ITP + Sedoheptulose7-phosphate -> IDP + Sedoheptulose 1,7-bisphosphate  (cytosol)

78. N-Acylneuraminate 9-phosphate pyruvate-lyase (rxn06239), EC 2.5.1.57
   H2O + Phosphoenolpyruvate + N-Acyl-D-mannosamine 6-phosphate -> Phosphate + H+ + N-Acylneuraminate 9-phosphate  (cytosol)

79. CTP:D-fructose-6-phosphate 1-phosphotransferase (rxn00554), EC 2.7.1.11
   CTP + D-fructose-6-phosphate -> CDP + D-fructose-1,6-bisphosphate  (cytosol)

80. CTP:Sedoheptulose 7-phosphate 1-phosphotransferase (rxn01346), EC 2.7.1.11
   CTP + Sedoheptulose7-phosphate -> CDP + Sedoheptulose 1,7-bisphosphate  (cytosol)

81. CTP:N-acylneuraminate cytidylyltransferase (rxn01892), EC 2.7.7.43
   CTP + N-Acylneuraminate -> PPi + CMP-N-acylneuraminate  (cytosol)

82. CDP-diacylglycerol synthetase (n-C12:0) (rxn08306), EC 2.7.7.41
   CTP + 1,2-didodecanoyl-sn-glycerol 3-phosphate <-> PPi + CDP-1,2-didodecanoylglycerol  (cytosol)

83. Phosphatidylglycerol synthase (n-C12:0) (rxn09108), EC 2.7.8.5
   Glycerol-3-phosphate + CDP-1,2-didodecanoylglycerol <-> CMP + Phosphatidylglycerophosphate didodecanoyl  (cytosol)

84. phosphatidylglycerol phosphate phosphatase (n-C14:0) (rxn09101), EC 3.1.3.27
   H2O + Phosphatidylglycerophosphate didodecanoyl -> Phosphate + H+ + Phosphatidylglycerol didodecanoyl  (cytosol)

85. Phospholipase A1 (phosphatidylglycerol, n-C12:0) (periplasm) (rxn09137), EC 3.1.1.32
   H2O + Phosphatidylglycerol didodecanoyl -> H+ + ddca + 2-Acyl-sn-glycero-3-phosphoglycerol dodecanoyl  (cytosol)

86. fatty-acid-CoA ligase (dodecanoate transport via vectoral Co-A coupling) (rxn08449), EC 6.2.1.3
   ATP + CoA + H+ + ddca -> PPi + AMP + Lauroyl-CoA  (cytosol)

87. Lysophospholipase L2 (2-acylglycerophosphoglycerol, n-C12:0) (rxn08845), EC 3.1.1.5
   H2O + 2-Acyl-sn-glycero-3-phosphoglycerol dodecanoyl -> H+ + ddca + Glycerophosphoglycerol  (cytosol)

88. Glycerophosphodiester phosphodiesterase (Glycerophosphoglycerol) (rxn08669), EC 3.1.4.46
   H2O + Glycerophosphoglycerol -> Glycerol-3-phosphate + Glycerol  (cytosol)

89. G3POA_BS (rxn05269), EC 2.3.1.15
   Glycerol-3-phosphate + 0.1 Palmitoyl-CoA + 0.03 strcoa + 0.03 Myristoyl-CoA + 0.07 fa11coa + 0.17 fa12coa + 0.01 fa1coa + 0.2 fa3coa + 0.34 fa4coa + 0.05 fa6coa <-> CoA + 0.01 1ag3p_BS  (cytosol)

90. glycerol-3-phosphate O-acyltransferase (rxn10410), EC 2.3.1.15
   Glycerol-3-phosphate + 0.1 Palmitoyl-CoA + 0.03 strcoa + 0.03 Myristoyl-CoA + 0.07 Iso-C17:0 CoA + 0.17 Anteiso-C17:0 CoA + 0.01 Iso-C14:0 CoA + 0.2 Iso-C15:0 CoA + 0.34 Anteiso-C15:0 CoA + 0.05 Iso-C16:0 CoA <-> CoA + 0.01 1ag3p_BS  (cytosol)

91. glycerol-3-phosphate acyltransferase (C12:0) (rxn08546), EC 2.3.1.15
   Glycerol-3-phosphate + Dodecanoyl-ACP -> ACP + 1-dodecanoyl-sn-glycerol 3-phosphate  (cytosol)

92. 1-tetradec-7-enoyl-sn-glycerol 3-phosphate O-acyltransferase (n-C14:1) (rxn08085), EC 2.3.1.51
   Tetradecenoyl-ACP + 1-tetradec-7-enoyl-sn-glycerol 3-phosphate <-> ACP + 1,2-ditetradec-7-enoyl-sn-glycerol 3-phosphate  (cytosol)

93. 1-octadec-7-enoyl-sn-glycerol 3-phosphate O-acyltransferase (n-C18:1) (rxn08089), EC 2.3.1.51
   Octadecenoyl-ACP + 1-octadec-11-enoyl-sn-glycerol 3-phosphate <-> ACP + 1,2-dioctadec-11-enoyl-sn-glycerol 3-phosphate  (cytosol)

94. glycerol-3-phosphate acyltransferase (C14:1) (rxn08548), EC 2.3.1.15
   Glycerol-3-phosphate + Tetradecenoyl-ACP <-> ACP + 1-tetradec-7-enoyl-sn-glycerol 3-phosphate  (cytosol)

95. glycerol-3-phosphate acyltransferase (C18:1) (rxn08552), EC 2.3.1.15
   Glycerol-3-phosphate + Octadecenoyl-ACP <-> ACP + 1-octadec-11-enoyl-sn-glycerol 3-phosphate  (cytosol)

96. Lysophospholipase L1 (2-acylglycerophosphotidate, n-C18:1) (periplasm) (rxn08802), EC 3.1.1.5
   H2O + 1-octadec-11-enoyl-sn-glycerol 3-phosphate -> H+ + Glycerol-3-phosphate + octadecenoate  (cytosol)

97. glycerol-3-phosphate acyltransferase (C14:0) (rxn08547), EC 2.3.1.15
   Glycerol-3-phosphate + Myristoyl-ACP -> ACP + 1-tetradecanoyl-sn-glycerol 3-phosphate  (cytosol)

98. 1-tetradecanoyl-sn-glycerol 3-phosphate O-acyltransferase (n-C14:0) (rxn08084), EC 2.3.1.51
   Myristoyl-ACP + 1-tetradecanoyl-sn-glycerol 3-phosphate -> ACP + 1,2-ditetradecanoyl-sn-glycerol 3-phosphate  (cytosol)

99. CDP-diacylglycerol synthetase (n-C14:0) (rxn08307), EC 2.7.7.41
   CTP + 1,2-ditetradecanoyl-sn-glycerol 3-phosphate <-> PPi + CDP-1,2-ditetradecanoylglycerol  (cytosol)

100. Phosphatidylglycerol synthase (n-C14:0) (rxn09109), EC 2.7.8.5
   Glycerol-3-phosphate + CDP-1,2-ditetradecanoylglycerol <-> CMP + Phosphatidylglycerophosphate ditetradecanoyl  (cytosol)

101. phosphatidylglycerol phosphate phosphatase (n-C14:0) (rxn09102), EC 3.1.3.27
   H2O + Phosphatidylglycerophosphate ditetradecanoyl -> Phosphate + H+ + Phosphatidylglycerol ditetradecanoyl  (cytosol)

102. Phospholipase A1 (phosphatidylglycerol, n-C14:0) (periplasm) (rxn09138), EC 3.1.1.32
   H2O + Phosphatidylglycerol ditetradecanoyl -> H+ + Myristic acid + 2-Acyl-sn-glycero-3-phosphoglycerol tetradecanoyl  (cytosol)

103. Lysophospholipase L2 (2-acylglycerophosphoglycerol, n-C14:0) (rxn08846), EC 3.1.1.5
   H2O + 2-Acyl-sn-glycero-3-phosphoglycerol tetradecanoyl -> H+ + Glycerophosphoglycerol + Myristic acid  (cytosol)

104. Phospholipase A2 (phosphatidylglycerol, n-C14:0) (periplasm) (rxn09159), EC 3.1.1.4
   H2O + Phosphatidylglycerol ditetradecanoyl -> H+ + Myristic acid + 1-Acyl-sn-glycero-3-phosphoglycerol tetradecanoyl  (cytosol)

105. Lysophospholipase L1 (2-acylglycerophosphoglycerol, n-C14:0) (periplasm) (rxn08811), EC 3.1.1.5
   H2O + 1-Acyl-sn-glycero-3-phosphoglycerol tetradecanoyl -> H+ + Glycerophosphoglycerol + Myristic acid  (cytosol)

106. Phosphatidylserine syntase (n-C14:0) (rxn09206), EC 2.7.8.8
   L-Serine + CDP-1,2-ditetradecanoylglycerol -> CMP + H+ + phosphatidylserine ditetradecanoyl  (cytosol)

107. Phosphatidylserine decarboxylase (n-C14:0) (rxn09198), EC 4.1.1.65
   2 H+ + phosphatidylserine ditetradecanoyl <-> CO2 + phosphatidylethanolamine ditetradecanoyl  (cytosol)

108. Phospholipase A1 (phosphatidylethanolamine, n-C14:0) (periplasm) (rxn09131), EC 3.1.1.32
   H2O + phosphatidylethanolamine ditetradecanoyl -> H+ + Myristic acid + 2-Acyl-sn-glycero-3-phosphoethanolamine tetradecanoyl  (cytosol)

109. Lysophospholipase L2 (2-acylglycerophosphoethanolamine, n-C14:0) (rxn08839), EC 3.1.1.5
   H2O + 2-Acyl-sn-glycero-3-phosphoethanolamine tetradecanoyl -> H+ + Glycerophosphoethanolamine + Myristic acid  (cytosol)

110. Phospholipase A2 (phosphatidylethanolamine, n-C14:0) (periplasm) (rxn09152), EC 3.1.1.4
   H2O + phosphatidylethanolamine ditetradecanoyl -> H+ + Myristic acid + 1-Acyl-sn-glycero-3-phosphoethanolamine tetradecanoyl  (cytosol)

111. Lysophospholipase L1 (2-acylglycerophosphoethanolamine, n-C14:0) (periplasm) (rxn08804), EC 3.1.1.5
   H2O + 1-Acyl-sn-glycero-3-phosphoethanolamine tetradecanoyl -> H+ + Glycerophosphoethanolamine + Myristic acid  (cytosol)

112. Phospholipase A1 (phosphatidate, n-C14:0) (periplasm) (rxn09124), EC 3.1.1.32
   H2O + 1,2-ditetradecanoyl-sn-glycerol 3-phosphate -> H+ + Myristic acid + 2-tetradecanoyl-sn-glycerol 3-phosphate  (cytosol)

113. Lysophospholipase L2 (2-acylglycerophosphotidate, n-C14:0) (rxn08818), EC 3.1.1.5
   H2O + 2-tetradecanoyl-sn-glycerol 3-phosphate -> H+ + Glycerol-3-phosphate + Myristic acid  (cytosol)

114. glycerol-3-phosphate acyltransferase (C16:0) (rxn08549), EC 2.3.1.15
   Glycerol-3-phosphate + Palmitoyl-ACP -> ACP + 1-hexadecanoyl-sn-glycerol 3-phosphate  (cytosol)

115. 1-hexadecanoyl-sn-glycerol 3-phosphate O-acyltransferase (n-C16:0) (rxn08086), EC 2.3.1.51
   Palmitoyl-ACP + 1-hexadecanoyl-sn-glycerol 3-phosphate -> ACP + 1,2-dihexadecanoyl-sn-glycerol 3-phosphate  (cytosol)

116. CDP-diacylglycerol synthetase (n-C16:0) (rxn08309), EC 2.7.7.41
   CTP + 1,2-dihexadecanoyl-sn-glycerol 3-phosphate <-> PPi + CDP-1,2-dihexadecanoylglycerol  (cytosol)

117. Phosphatidylglycerol synthase (n-C16:0) (rxn09111), EC 2.7.8.5
   Glycerol-3-phosphate + CDP-1,2-dihexadecanoylglycerol -> CMP + Phosphatidylglycerophosphate dihexadecanoyl  (cytosol)

118. phosphatidylglycerol phosphate phosphatase (n-C16:0) (rxn09104), EC 3.1.3.27
   H2O + Phosphatidylglycerophosphate dihexadecanoyl -> Phosphate + H+ + Phosphatidylglycerol dihexadecanoyl  (cytosol)

119. Phospholipase A1 (phosphatidylglycerol, n-C16:0) (periplasm) (rxn09140), EC 3.1.1.32
   H2O + Phosphatidylglycerol dihexadecanoyl -> H+ + Palmitate + 2-Acyl-sn-glycero-3-phosphoglycerol hexadecanoyl  (cytosol)

120. Lysophospholipase L2 (2-acylglycerophosphoglycerol, n-C16:0) (rxn08848), EC 3.1.1.5
   H2O + 2-Acyl-sn-glycero-3-phosphoglycerol hexadecanoyl -> H+ + Palmitate + Glycerophosphoglycerol  (cytosol)

121. Phospholipase A2 (phosphatidylglycerol, n-C16:0) (periplasm) (rxn09161), EC 3.1.1.4
   H2O + Phosphatidylglycerol dihexadecanoyl -> H+ + Palmitate + 1-Acyl-sn-glycero-3-phosphoglycerol hexadecanoyl  (cytosol)

122. Lysophospholipase L1 (2-acylglycerophosphoglycerol, n-C16:0) (periplasm) (rxn08813), EC 3.1.1.5
   H2O + 1-Acyl-sn-glycero-3-phosphoglycerol hexadecanoyl -> H+ + Palmitate + Glycerophosphoglycerol  (cytosol)

123. Phosphatidylserine syntase (n-C16:0) (rxn09208), EC 2.7.8.8
   L-Serine + CDP-1,2-dihexadecanoylglycerol -> CMP + H+ + phosphatidylserine dihexadecanoyl  (cytosol)

124. Phosphatidylserine decarboxylase (n-C16:0) (rxn09200), EC 4.1.1.65
   2 H+ + phosphatidylserine dihexadecanoyl <-> CO2 + phosphatidylethanolamine dihexadecanoyl  (cytosol)

125. Phospholipase A1 (phosphatidylethanolamine, n-C16:0) (periplasm) (rxn09133), EC 3.1.1.32
   H2O + phosphatidylethanolamine dihexadecanoyl -> H+ + Palmitate + 2-Acyl-sn-glycero-3-phosphoethanolamine (n-C16:0)  (cytosol)

126. Lysophospholipase L2 (2-acylglycerophosphoethanolamine, n-C16:0) (rxn08841), EC 3.1.1.5
   H2O + 2-Acyl-sn-glycero-3-phosphoethanolamine (n-C16:0) -> H+ + Palmitate + Glycerophosphoethanolamine  (cytosol)

127. Phospholipase A2 (phosphatidylethanolamine, n-C16:0) (periplasm) (rxn09154), EC 3.1.1.4
   H2O + phosphatidylethanolamine dihexadecanoyl -> H+ + Palmitate + 1-Acyl-sn-glycero-3-phosphoethanolamine hexadecanoyl  (cytosol)

128. Lysophospholipase L1 (2-acylglycerophosphoethanolamine, n-C16:0) (periplasm) (rxn08806), EC 3.1.1.5
   H2O + 1-Acyl-sn-glycero-3-phosphoethanolamine hexadecanoyl -> H+ + Palmitate + Glycerophosphoethanolamine  (cytosol)

129. Phospholipase A1 (phosphatidate, n-C16:0) (periplasm) (rxn09126), EC 3.1.1.32
   H2O + 1,2-dihexadecanoyl-sn-glycerol 3-phosphate -> H+ + Palmitate + 2-hexadecanoyl-sn-glycerol 3-phosphate  (cytosol)

130. Lysophospholipase L2 (2-acylglycerophosphotidate, n-C16:0) (rxn08820), EC 3.1.1.5
   H2O + 2-hexadecanoyl-sn-glycerol 3-phosphate -> H+ + Glycerol-3-phosphate + Palmitate  (cytosol)

131. glycerol-3-phosphate acyltransferase (C16:1) (rxn08550), EC 2.3.1.15
   Glycerol-3-phosphate + Hexadecenoyl-ACP -> ACP + 1-hexadec-9-enoyl-sn-glycerol 3-phosphate  (cytosol)

132. 1-hexadec-7-enoyl-sn-glycerol 3-phosphate O-acyltransferase (n-C16:1) (rxn08087), EC 2.3.1.51
   Hexadecenoyl-ACP + 1-hexadec-9-enoyl-sn-glycerol 3-phosphate -> ACP + 1,2-dihexadec-9-enoyl-sn-glycerol 3-phosphate  (cytosol)

133. CDP-diacylglycerol synthetase (n-C16:1) (rxn08310), EC 2.7.7.41
   CTP + 1,2-dihexadec-9-enoyl-sn-glycerol 3-phosphate <-> PPi + CDP-1,2-dihexadec-9-enoylglycerol  (cytosol)

134. Phosphatidylglycerol synthase (n-C16:1) (rxn09112), EC 2.7.8.5
   Glycerol-3-phosphate + CDP-1,2-dihexadec-9-enoylglycerol <-> CMP + Phosphatidylglycerophosphate dihexadec-9-enoyl  (cytosol)

135. phosphatidylglycerol phosphate phosphatase (n-C16:1) (rxn09105), EC 3.1.3.27
   H2O + Phosphatidylglycerophosphate dihexadec-9-enoyl -> Phosphate + H+ + Phosphatidylglycerol dihexadec-9-enoyl  (cytosol)

136. cyclopropane fatty acid synthase (Phosphatidylglycerol, n-C16:0) (rxn08207), EC 2.1.1.79
   2 S-Adenosyl-L-methionine + Phosphatidylglycerol dihexadec-9-enoyl -> 2 S-Adenosyl-homocysteine + 2 H+ + cyclopropane phosphatidylglycerol dihexadec-9,10-cyclo-anoyl  (cytosol)

137. Phospholipase A1 (phosphatidylglycerol, n-C16:1) (periplasm) (rxn09141), EC 3.1.1.32
   H2O + Phosphatidylglycerol dihexadec-9-enoyl -> H+ + hexadecenoate + 2-Acyl-sn-glycero-3-phosphoglycerol hexadec-9-enoyl  (cytosol)

138. fatty-acid-CoA ligase (hexadecenoate transport via vectoral Co-A coupling) (rxn08453), EC 6.2.1.3
   ATP + CoA + H+ + hexadecenoate -> PPi + AMP + Hexadecenoyl-CoA  (cytosol)

139. Lysophospholipase L2 (2-acylglycerophosphoglycerol, n-C16:1) (rxn08849), EC 3.1.1.5
   H2O + 2-Acyl-sn-glycero-3-phosphoglycerol hexadec-9-enoyl -> H+ + Glycerophosphoglycerol + hexadecenoate  (cytosol)

140. Phospholipase A2 (phosphatidylglycerol, n-C16:1) (periplasm) (rxn09162), EC 3.1.1.4
   H2O + Phosphatidylglycerol dihexadec-9-enoyl -> H+ + hexadecenoate + 1-Acyl-sn-glycero-3-phosphoglycerol hexadec-9-enoyl  (cytosol)

141. Lysophospholipase L1 (2-acylglycerophosphoglycerol, n-C16:1) (periplasm) (rxn08814), EC 3.1.1.5
   H2O + 1-Acyl-sn-glycero-3-phosphoglycerol hexadec-9-enoyl -> H+ + Glycerophosphoglycerol + hexadecenoate  (cytosol)

142. Phosphatidylserine syntase (n-C16:1) (rxn09209), EC 2.7.8.8
   L-Serine + CDP-1,2-dihexadec-9-enoylglycerol -> CMP + H+ + phosphatidylserine dihexadec-9-enoyl  (cytosol)

143. Phosphatidylserine decarboxylase (n-C16:1) (rxn09201), EC 4.1.1.65
   2 H+ + phosphatidylserine dihexadec-9-enoyl <-> CO2 + phosphatidylethanolamine dihexadec-9enoyl  (cytosol)

144. cyclopropane fatty acid synthase (Phosphatidylethanolamine, n-C16:0) (rxn08206), EC 2.1.1.79
   2 S-Adenosyl-L-methionine + phosphatidylethanolamine dihexadec-9enoyl -> 2 S-Adenosyl-homocysteine + 3 H+ + cyclopropane phosphatidylethanolamine dihexadec-9,10-cyclo-anoyl  (cytosol)

145. Phospholipase A1 (phosphatidylethanolamine, n-C16:1) (periplasm) (rxn09134), EC 3.1.1.32
   H2O + phosphatidylethanolamine dihexadec-9enoyl -> H+ + hexadecenoate + 2-Acyl-sn-glycero-3-phosphoethanolamine hexadec-9-enoyl  (cytosol)

146. Lysophospholipase L2 (2-acylglycerophosphoethanolamine, n-C16:1) (rxn08842), EC 3.1.1.5
   H2O + 2-Acyl-sn-glycero-3-phosphoethanolamine hexadec-9-enoyl -> H+ + Glycerophosphoethanolamine + hexadecenoate  (cytosol)

147. Phospholipase A2 (phosphatidylethanolamine, n-C16:1) (periplasm) (rxn09155), EC 3.1.1.4
   H2O + phosphatidylethanolamine dihexadec-9enoyl -> H+ + hexadecenoate + 1-Acyl-sn-glycero-3-phosphoethanolamine hexadec-9-enoyl  (cytosol)

148. Lysophospholipase L1 (2-acylglycerophosphoethanolamine, n-C16:1) (periplasm) (rxn08807), EC 3.1.1.5
   H2O + 1-Acyl-sn-glycero-3-phosphoethanolamine hexadec-9-enoyl -> H+ + Glycerophosphoethanolamine + hexadecenoate  (cytosol)

149. Phospholipase A1 (phosphatidate, n-C16:1) (periplasm) (rxn09127), EC 3.1.1.32
   H2O + 1,2-dihexadec-9-enoyl-sn-glycerol 3-phosphate -> H+ + hexadecenoate + 2-hexadec-9-enoyl-sn-glycerol 3-phosphate  (cytosol)

150. Lysophospholipase L2 (2-acylglycerophosphotidate, n-C16:1) (rxn08821), EC 3.1.1.5
   H2O + 2-hexadec-9-enoyl-sn-glycerol 3-phosphate -> H+ + Glycerol-3-phosphate + hexadecenoate  (cytosol)

151. glycerol-3-phosphate acyltransferase (C18:0) (rxn08551), EC 2.3.1.15
   Glycerol-3-phosphate + Octadecanoyl-ACP -> ACP + 1-octadecanoyl-sn-glycerol 3-phosphate  (cytosol)

152. 1-octadecanoyl-sn-glycerol 3-phosphate O-acyltransferase (n-C18:0) (rxn08088), EC 2.3.1.51
   Octadecanoyl-ACP + 1-octadecanoyl-sn-glycerol 3-phosphate -> ACP + 1,2-dioctadecanoyl-sn-glycerol 3-phosphate  (cytosol)

153. CDP-diacylglycerol synthetase (n-C18:0) (rxn08311), EC 2.7.7.41
   CTP + 1,2-dioctadecanoyl-sn-glycerol 3-phosphate <-> PPi + CDP-1,2-dioctadecanoylglycerol  (cytosol)

154. Phosphatidylglycerol synthase (n-C18:0) (rxn09113), EC 2.7.8.5
   Glycerol-3-phosphate + CDP-1,2-dioctadecanoylglycerol <-> CMP + Phosphatidylglycerophosphate dioctadecanoyl  (cytosol)

155. phosphatidylglycerol phosphate phosphatase (n-C18:0) (rxn09106), EC 3.1.3.27
   H2O + Phosphatidylglycerophosphate dioctadecanoyl -> Phosphate + H+ + Phosphatidylglycerol dioctadecanoyl  (cytosol)

156. Phospholipase A1 (phosphatidylglycerol, n-C18:0) (periplasm) (rxn09142), EC 3.1.1.32
   H2O + Phosphatidylglycerol dioctadecanoyl -> H+ + ocdca + 2-Acyl-sn-glycero-3-phosphoglycerol octadecanoyl  (cytosol)

157. fatty-acid-CoA ligase (octadecanoate transport via vectoral Co-A coupling) (rxn08454), EC 6.2.1.3
   ATP + CoA + H+ + ocdca -> PPi + AMP + strcoa  (cytosol)

158. stearoyl-1-acylglycerol-3-phosphate O-acyltransferase (rxn10213), EC 2.3.1.51
   strcoa + 1-octadecanoyl-sn-glycerol 3-phosphate -> CoA + 1,2-dioctadecanoyl-sn-glycerol 3-phosphate  (cytosol)

159. Phospholipase A1 (phosphatidate, n-C18:0) (periplasm) (rxn09128), EC 3.1.1.32
   H2O + 1,2-dioctadecanoyl-sn-glycerol 3-phosphate -> H+ + ocdca + 2-octadecanoyl-sn-glycerol 3-phosphate  (cytosol)

160. Phospholipase A2 (phosphatidylethanolamine, n-C18:0) (periplasm) (rxn09156), EC 3.1.1.4
   H2O + phosphatidylethanolamine dioctadecanoyl <-> 3 H+ + ocdca + L-2-Lysophosphatidylethanolamine  (cytosol)

161. Lysophospholipase L1 (2-acylglycerophosphoethanolamine, n-C18:0) (periplasm) (rxn08808), EC 3.1.1.5
   H2O + H+ + L-2-Lysophosphatidylethanolamine -> Glycerophosphoethanolamine + ocdca  (cytosol)

162. Lysophospholipase L1 (2-acylglycerophosphoethanolamine, n-C18:1) (periplasm) (rxn08809), EC 3.1.1.5
   H2O + L-2-Lysophosphatidylethanolamine -> H+ + Glycerophosphoethanolamine + octadecenoate  (cytosol)

163. fatty-acid-CoA ligase (octadecenoate transport via vectoral Co-A coupling) (rxn08455), EC 6.2.1.3
   ATP + CoA + H+ + octadecenoate -> PPi + AMP + Octadecenoyl-CoA  (cytosol)

164. Lysophospholipase L2 (2-acylglycerophosphotidate, n-C18:0) (rxn08822), EC 3.1.1.5
   H2O + 2-octadecanoyl-sn-glycerol 3-phosphate -> H+ + Glycerol-3-phosphate + ocdca  (cytosol)

165. Phosphatidylglycerol synthase (n-C14:1) (rxn09110), EC 2.7.8.5
   Glycerol-3-phosphate + CDP-1,2-ditetradec-7-enoylglycerol <-> CMP + Phosphatidylglycerophosphate ditetradec-7-enoyl  (cytosol)

166. phosphatidylglycerol phosphate phosphatase (n-C14:1) (rxn09103), EC 3.1.3.27
   H2O + Phosphatidylglycerophosphate ditetradec-7-enoyl -> Phosphate + H+ + Phosphatidylglycerol ditetradec-7-enoyl  (cytosol)

167. Phospholipase A1 (phosphatidylglycerol, n-C14:1) (periplasm) (rxn09139), EC 3.1.1.32
   H2O + Phosphatidylglycerol ditetradec-7-enoyl -> H+ + tetradecenoate + 2-Acyl-sn-glycero-3-phosphoglycerol tetradec-7-enoyl  (cytosol)

168. fatty-acid-CoA ligase (tetradecenoate transport via vectoral Co-A coupling) (rxn08451), EC 6.2.1.3
   ATP + CoA + H+ + tetradecenoate -> PPi + AMP + Tetradecenoyl-CoA  (cytosol)

169. Lysophospholipase L2 (2-acylglycerophosphoglycerol, n-C14:1) (rxn08847), EC 3.1.1.5
   H2O + 2-Acyl-sn-glycero-3-phosphoglycerol tetradec-7-enoyl -> H+ + Glycerophosphoglycerol + tetradecenoate  (cytosol)

170. Phospholipase A2 (phosphatidylglycerol, n-C14:1) (periplasm) (rxn09160), EC 3.1.1.4
   H2O + Phosphatidylglycerol ditetradec-7-enoyl -> H+ + tetradecenoate + 1-Acyl-sn-glycero-3-phosphoglycerol tetradec-7-enoyl  (cytosol)

171. Lysophospholipase L1 (2-acylglycerophosphoglycerol, n-C14:1) (periplasm) (rxn08812), EC 3.1.1.5
   H2O + 1-Acyl-sn-glycero-3-phosphoglycerol tetradec-7-enoyl -> H+ + Glycerophosphoglycerol + tetradecenoate  (cytosol)

172. Phosphatidylglycerol synthase (n-C18:1) (rxn09114), EC 2.7.8.5
   Glycerol-3-phosphate + CDP-1,2-dioctadec-11-enoylglycerol <-> CMP + Phosphatidylglycerophosphate dioctadec-11-enoyl  (cytosol)

173. phosphatidylglycerol phosphate phosphatase (n-C18:1) (rxn09107), EC 3.1.3.27
   H2O + Phosphatidylglycerophosphate dioctadec-11-enoyl -> Phosphate + H+ + Phosphatidylglycerol dioctadec-11-enoyl  (cytosol)

174. cyclopropane fatty acid synthase (Phosphatidylglycerol, n-C18:0) (rxn08209), EC 2.1.1.79
   2 S-Adenosyl-L-methionine + Phosphatidylglycerol dioctadec-11-enoyl -> 2 S-Adenosyl-homocysteine + 2 H+ + cyclopropane phosphatidylglycerol dioctadec-11,12-cyclo-anoyl  (cytosol)

175. Phospholipase A1 (phosphatidylglycerol, n-C18:1) (periplasm) (rxn09143), EC 3.1.1.32
   H2O + Phosphatidylglycerol dioctadec-11-enoyl -> H+ + octadecenoate + 2-Acyl-sn-glycero-3-phosphoglycerol octadec-11-enoyl  (cytosol)

176. Lysophospholipase L2 (2-acylglycerophosphoglycerol, n-C18:1) (rxn08851), EC 3.1.1.5
   H2O + 2-Acyl-sn-glycero-3-phosphoglycerol octadec-11-enoyl -> H+ + Glycerophosphoglycerol + octadecenoate  (cytosol)

177. Phospholipase A2 (phosphatidylglycerol, n-C18:1) (periplasm) (rxn09164), EC 3.1.1.4
   H2O + Phosphatidylglycerol dioctadec-11-enoyl -> H+ + octadecenoate + 1-Acyl-sn-glycero-3-phosphoglycerol octadec-11-enoyl  (cytosol)

178. Lysophospholipase L1 (2-acylglycerophosphoglycerol, n-C18:1) (periplasm) (rxn08816), EC 3.1.1.5
   H2O + 1-Acyl-sn-glycero-3-phosphoglycerol octadec-11-enoyl -> H+ + Glycerophosphoglycerol + octadecenoate  (cytosol)

179. palmitoyl-glycerol-3-phosphate O-acyltransferase (rxn10202), EC 2.3.1.15
   Glycerol-3-phosphate + Palmitoyl-CoA -> CoA + 1-hexadecanoyl-sn-glycerol 3-phosphate  (cytosol)

180. Lysophospholipase L1 (2-acylglycerophosphotidate, n-C16:0) (periplasm) (rxn08799), EC 3.1.1.5
   H2O + 1-hexadecanoyl-sn-glycerol 3-phosphate -> H+ + Glycerol-3-phosphate + Palmitate  (cytosol)

181. myristoyl-glycerol-3-phosphate O-acyltransferase (rxn10203), EC 2.3.1.15
   Glycerol-3-phosphate + Myristoyl-CoA -> CoA + 1-tetradecanoyl-sn-glycerol 3-phosphate  (cytosol)

182. Lysophospholipase L1 (2-acylglycerophosphotidate, n-C14:0) (periplasm) (rxn08797), EC 3.1.1.5
   H2O + 1-tetradecanoyl-sn-glycerol 3-phosphate -> H+ + Glycerol-3-phosphate + Myristic acid  (cytosol)

183. isoheptadecanoyl-glycerol-3-phosphate O-acyltransferase (rxn10205), EC 2.3.1.15
   Glycerol-3-phosphate + fa11coa -> CoA + 1-isoheptadecanoyl-sn-glycerol 3-phosphate  (cytosol)

184. isoheptadecanoyl-1-acylglycerol-3-phosphate O-acyltransferase (rxn10214), EC 2.3.1.51
   fa11coa + 1-isoheptadecanoyl-sn-glycerol 3-phosphate -> CoA + 1,2-diisoheptadecanoyl-sn-glycerol 3-phosphate  (cytosol)

185. isoheptadecanoyl-phosphatidate cytidylyltransferase (rxn10220), EC 2.7.7.41
   CTP + 1,2-diisoheptadecanoyl-sn-glycerol 3-phosphate <-> PPi + CDP-1,2-diisoheptadecanoylglycerol  (cytosol)

186. isoheptadecanoyl-CDPdiacylglycerol-serine O-phosphatidyltransferase (rxn10226), EC 2.7.8.8
   L-Serine + CDP-1,2-diisoheptadecanoylglycerol -> CMP + H+ + Diisoheptadecanoylphosphatidylserine  (cytosol)

187. isoheptadecanoyl-CDPdiacylglycerol:sn-glycerol-3-phosphate 3-phosphatidyltransferase (rxn10259), EC 2.7.8.5
   Glycerol-3-phosphate + CDP-1,2-diisoheptadecanoylglycerol -> CMP + Diisoheptadecanoylphosphatidylglycerophosphate  (cytosol)